Treg_SpecificModel_matlab (HelikarLab/COMO): Aminosugar metabolism
Organism: Homo sapiens
16 reactions and 18 genes.

1. N-acetylgalactosamine kinase (ACGALK), EC 2.7.1.157, 2.7.1.162
   N-Acetyl-D-Galactosamine + ATP → N-Acetyl-D-Galactosamine 1-Phosphate + ADP + H+  (cytoplasm)

2. UDP-N-acetylgalactosamine diphosphorylase (UAGALDP), EC 2.7.7.83
   N-Acetyl-D-Galactosamine 1-Phosphate + H+ + Uridine-5'-TrIphosphate → Diphosphate + Uridine-5'-Diphosphate-N-Acetyl-D-Galactosamine  (cytoplasm)

3. UDP N acetylglucosamine 4 epimerase (UAG4E), EC 5.1.3.7
   Uridine-5'-Diphosphate-N-Acetyl-Alpha-D-Glucosamine ⇌ Uridine-5'-Diphosphate-N-Acetyl-D-Galactosamine  (cytoplasm)
   Genes: GALE

4. N-acetylgalactosamine kinase (ITP) (ACGALK2)
   N-Acetyl-D-Galactosamine + Iinosine-5'-Triphosphate → N-Acetyl-D-Galactosamine 1-Phosphate + H+ + Inosine-5'-Diphosphate  (cytoplasm)

5. N-Acetylneuraminate 9-phosphate phosphohydrolase (ACNAMPH), EC 3.1.3.29
   N-Acetylneuraminate 9-Phosphate + H2O → N-Acetylneuraminate + Orthophosphate  (cytoplasm)
   Genes: NANP or ACP5 or ACP6

6. ACNMLr, EC 4.1.3.3
   N-Acetylneuraminate ⇌ N-Acetyl-D-Mannosamine + Pyruvate  (cytoplasm)

7. CHTNASE, EC 3.2.1.14
   Chitin + 2 H2O → 3 N-Acetyl-D-Glucosamine  (cytoplasm)
   Genes: CHIA or MANSC1 or CHIT1

8. N-acetylglucosamine kinase (ACGAMK), EC 2.7.1.59
   N-Acetyl-D-Glucosamine + ATP → N-Acetyl-D-Glucosamine 6-Phosphate + ADP + H+  (cytoplasm)
   Genes: NAGK

9. Phosphoacetylglucosamine mutase (ACGAMPM), EC 5.4.2.3
   N-Acetyl-D-Glucosamine 6-Phosphate ⇌ N-Acetyl-D-Glucosamine 1-Phosphate  (cytoplasm)
   Genes: PGM3

10. UDP-N-acetylglucosamine diphosphorylase (UAGDP), EC 2.7.7.23
   N-Acetyl-D-Glucosamine 1-Phosphate + H+ + Uridine-5'-TrIphosphate → Diphosphate + Uridine-5'-Diphosphate-N-Acetyl-Alpha-D-Glucosamine  (cytoplasm)
   Genes: UAP1 or UAP1L1

11. Glutamine-fructose-6-phosphate transaminase (GF6PTA), EC 2.6.1.16
   D-Fructose 6-Phosphate + L-Glutamine → D-Glucosamine-6-Phosphate + L-Glutamate  (cytoplasm)
   Genes: GFPT1 or GFPT2

12. Hexokinase (D-glucosamine:ATP) (HEX10), EC 2.7.1.1
   ATP + D-Glucosamine → ADP + D-Glucosamine-6-Phosphate + H+  (cytoplasm)
   Genes: GCK or HK2 or HK1 or HKDC1 or HK3
   Note: D-Glucose, D-mannose, D-fructose, sorbitol and D-glucosamine can act as acceptors; ITP and dATP can act as donors. The liver isoenzyme has sometimes been called glucokinase.

13. 2-keto-3deoxy-D-glycero-D-galactononic acid phosphohydrolase (KDNH)
   H2O + 2-Keto-3-Deoxy-D-Glycero-D-Galactononic Acid 9-Phosphate → 2-Keto-3-Deoxy-D-Glycero-D-Galactononic Acid + Orthophosphate  (cytoplasm)

14. Glycolysis / Glyconeogenesis EC:2.7.1.1 (r0363)
   D-Glucosamine + Iinosine-5'-Triphosphate → D-Glucosamine-6-Phosphate + H+ + Inosine-5'-Diphosphate  (cytoplasm)
   Genes: HK1 or HK2 or HK3

15. Glycolysis / Glyconeogenesis EC:2.7.1.1 (r0364)
   Deoxyadenosine Triphosphate + D-Glucosamine → Deoxyadenosine Diphosphate + D-Glucosamine-6-Phosphate + H+  (cytoplasm)
   Genes: HK1 or HK2 or HK3

16. Transport reaction (r1375)
   Chitobiose [extracellular] → Chitobiose [lysosome]

Genes: NAGK, PGM3, NANP, ACP5, ACP6, CHIA, MANSC1, CHIT1, GFPT1, GFPT2, GCK, HK2, HK1, HKDC1, HK3, GALE, UAP1, UAP1L1